One subsystem of PheL2_transposed_filled_constrained (YahyaFarooqi/AntiGEM), a genome-scale metabolic model of Bacillus subtilis subsp. subtilis str. 168: 3 reactions and 10 genes.
The model file names no subsystems; reactions are grouped by the subsystem or pathway that their identifiers have in BiGG, VMH, KEGG or MetaCyc, so a group may be only a fragment of its pathway.

1. Cytochrome c reductase  menaquinol 7 3 protons
   2 Ferricytochrome c C42H50FeN8O6S2 [cytosol] + H+ [cytosol] + Menaquinol 7 [cytosol] → 2 Ferrocytochrome c C42H50FeN8O6S2 [cytosol] + 3 H+ [extracellular space] + Menaquinone 7 [cytosol]
   Genes: qcrA and qcrB and qcrC
   MetaNetX MNXR138193

2. Cytochrome c oxidase  He   2, EC 1.9.3.1
   2 Ferrocytochrome c C42H50FeN8O6S2 [cytosol] + 6 H+ [cytosol] + 0.5 O2 [cytosol] → 2 Ferricytochrome c C42H50FeN8O6S2 [cytosol] + H2O [cytosol] + 4 H+ [extracellular space]
   Genes: ctaC and ctaD and ctaE and ctaF
   MetaNetX MNXR138190

3. NADH dehydrogenase  Menaquinone 7  no proton
   H+ + Menaquinone 7 + Nicotinamide adenine dinucleotide - reduced → Menaquinol 7 + Nicotinamide adenine dinucleotide  (cytosol)
   Genes: yutJ or ndh or yumB
   Rhea 35562, 35559; MetaNetX MNXR101871

Genes: qcrA, qcrB, qcrC, ctaC, ctaD, ctaE, ctaF, yutJ, ndh, yumB

Subsystem: Membrane bioenergetics